One subsystem of Pseudomonas_aeruginosa_W60856_SEED_model (liaochen1988/Source_code_for_Pseudomonas_Metabolomics_Paper), a genome-scale metabolic model of Pseudomonas aeruginosa: 9 reactions and 10 genes.
The model file names no subsystems; reactions are grouped by the subsystem or pathway that their identifiers have in BiGG, VMH, KEGG or MetaCyc, so a group may be only a fragment of its pathway.

1. D ribulose 5 phosphate formate lyase L 3 4 dihydroxybutan 2 one 4 phosphate forming, EC 4.1.99.12
   D-Ribulose5-phosphate -> Formate + H+ + 3-4-dihydroxy-2-butanone4-phosphate  (cytosol_0)
   Genes: fig|287.6620.peg.982 and (fig|287.6620.peg.982 or fig|287.6620.peg.989)

2. 5 amino 6 D ribitylaminouracil butanedionetransferase, EC 2.5.1.78
   4--1-D-Ribitylamino-5-aminouracil + 3-4-dihydroxy-2-butanone4-phosphate <-> 2 H2O + Phosphate + H+ + 6-7-Dimethyl-8--1-D-ribityllumazine  (cytosol_0)
   Genes: fig|287.6620.peg.983

3. 6 7 Dimethyl 8 1 D ribityllumazine 6 7 dimethyl 8 1 D ribityllumazine 2 3 butanediyltransferase, EC 2.5.1.9
   H+ + 2 6-7-Dimethyl-8--1-D-ribityllumazine -> Riboflavin + 4--1-D-Ribitylamino-5-aminouracil  (cytosol_0)
   Genes: fig|287.6620.peg.981

4. ATP:riboflavin 5'-phosphotransferase, EC 2.7.1.26
   ATP + Riboflavin <-> ADP + FMN + H+  (cytosol_0)
   Genes: fig|287.6620.peg.1124 and fig|287.6620.peg.1124

5. ATP:FMN adenylyltransferase, EC 2.7.7.2
   ATP + FMN -> PPi + FAD  (cytosol_0)
   Genes: fig|287.6620.peg.1124 and fig|287.6620.peg.1124

6. GTP 7 8 8 9 dihydrolase diphosphate forming, EC 3.5.4.25
   3 H2O + GTP -> PPi + Formate + 3 H+ + 2,5-Diamino-6-(5'-phosphoribosylamino)-4-pyrimidineone  (cytosol_0)
   Genes: fig|287.6620.peg.989 or fig|287.6620.peg.982

7. 2 5 Diamino 6 hydroxy 4 5 phosphoribosylamino pyrimidine 2 aminohydrolase, EC 3.5.4.26
   H2O + H+ + 2,5-Diamino-6-(5'-phosphoribosylamino)-4-pyrimidineone -> NH3 + 5-Amino-6--5-phosphoribosylaminouracil  (cytosol_0)
   Genes: (fig|287.6620.peg.980 and fig|287.6620.peg.980) or (fig|287.6620.peg.141 or fig|287.6620.peg.4389 or fig|287.6620.peg.149 or fig|287.6620.peg.3336)

8. 5-amino-6-(5-phosphoribitylamino)uracil:NADP+ 1'-oxidoreductase, EC 1.1.1.193
   NADP + 5-Amino-6--5-phosphoribitylaminouracil <-> NADPH + H+ + 5-Amino-6--5-phosphoribosylaminouracil  (cytosol_0)
   Genes: fig|287.6620.peg.980 or fig|287.6620.peg.980

9. pyrimidine phosphatase, EC 3.1.3.-, 3.1.3.104
   5-Amino-6--5-phosphoribitylaminouracil + H2O -> Phosphate + 4--1-D-Ribitylamino-5-aminouracil  (cytosol_0)
   Genes: unknown gene

Genes: fig|287.6620.peg.982, fig|287.6620.peg.989, fig|287.6620.peg.1124, fig|287.6620.peg.983, fig|287.6620.peg.981, fig|287.6620.peg.980, fig|287.6620.peg.141, fig|287.6620.peg.4389, fig|287.6620.peg.149, fig|287.6620.peg.3336

Subsystem: Riboflavin metabolism